A KEGG organism pathway
Organism: Thermotoga maritima Tma100 (Prokaryotes > Bacteria > Thermotogota > Thermotoga)
Projected from a reference pathway through KEGG orthologs, so not all of it need apply to this organism.

Reaction sequence 1
1. L-Serine <=> O-Acetyl-L-serine. L-Serine + Acetyl-CoA <=> O-Acetyl-L-serine + CoA (R00586, EC 2.3.1.30). Catalysed by serine O-acetyltransferase: THMB_0681.
2. O-Acetyl-L-serine + Hydrogen sulfide => L-Cysteine. O-Acetyl-L-serine + Hydrogen sulfide <=> L-Cysteine + Acetate (R00897, EC 2.5.1.47). Catalysed by cysteine synthase: THMB_0680.

Reaction sequence 2 (genes listed for only part of it)
1. L-Aspartate => 4-Phospho-L-aspartate. ATP + L-Aspartate <=> ADP + 4-Phospho-L-aspartate (R00480, EC 2.7.2.4). Catalysed by aspartate kinase: THMB_1550; bifunctional aspartokinase / homoserine dehydrogenase 1: THMB_0560.
2. 4-Phospho-L-aspartate => L-Aspartate 4-semialdehyde. L-Aspartate 4-semialdehyde + Orthophosphate + NADP+ <=> 4-Phospho-L-aspartate + NADPH + H+ (R02291, EC 1.2.1.11). Catalysed by aspartate-semialdehyde dehydrogenase: THMB_1555.
3. L-Aspartate 4-semialdehyde <=> L-Homoserine. L-Homoserine + NAD+ <=> L-Aspartate 4-semialdehyde + NADH + H+ (R01773, EC 1.1.1.3). Catalysed by bifunctional aspartokinase / homoserine dehydrogenase 1: THMB_0560. Alternatively: L-Homoserine + NADP+ <=> L-Aspartate 4-semialdehyde + NADPH + H+ (R01775, EC 1.1.1.3). Catalysed by bifunctional aspartokinase / homoserine dehydrogenase 1: THMB_0560.
4. L-Homoserine <=> O-Succinyl-L-homoserine. Succinyl-CoA + L-Homoserine <=> CoA + O-Succinyl-L-homoserine (R01777, EC 2.3.1.46). Catalysed by homoserine O-succinyltransferase/O-acetyltransferase: THMB_0903.
5. O-Succinyl-L-homoserine => L-Cystathionine. Reaction R03260. No gene is listed for this step.
6. From the product of step 3: L-Homoserine => O-Phospho-L-homoserine. ATP + L-Homoserine <=> ADP + O-Phospho-L-homoserine (R01771, EC 2.7.1.39). Catalysed by homoserine kinase: THMB_0558.
7. O-Phospho-L-homoserine => L-Cystathionine. Reaction R13363. No gene is listed for this step.
8. L-Cystathionine => L-Homocysteine. Reaction R01286. No gene is listed for this step.
9. L-Homocysteine => L-Methionine. 5-Methyltetrahydrofolate + L-Homocysteine <=> Tetrahydrofolate + L-Methionine (R00946, EC 2.1.1.13). Catalysed by 5-methyltetrahydrofolate--homocysteine methyltransferase: THMB_0275. Alternatively: 5-Methyltetrahydropteroyltri-L-glutamate + L-Homocysteine <=> Tetrahydropteroyltri-L-glutamate + L-Methionine (R04405, EC 2.1.1.14). Catalysed by 5-methyltetrahydropteroyltriglutamate--homocysteine methyltransferase: THMB_1312.

Reaction sequence 3 (genes listed for only part of it)
1. L-Methionine => S-Adenosyl-L-methionine. Orthophosphate + Diphosphate + S-Adenosyl-L-methionine <=> ATP + L-Methionine + H2O (R00177, EC 2.5.1.6). Catalysed by S-adenosylmethionine synthetase: THMB_1699.
2. S-Adenosyl-L-methionine => S-Adenosyl-L-homocysteine. Reaction R04858. No gene is listed for this step.
3. S-Adenosyl-L-homocysteine => L-Homocysteine. S-Adenosyl-L-homocysteine + H2O <=> Adenosine + L-Homocysteine (R00192, EC 3.13.2.1). Catalysed by adenosylhomocysteinase: THMB_0168.
4. L-Serine + L-Homocysteine => L-Cystathionine. Reaction R01290. No gene is listed for this step.

Further reactions
- S-Adenosyl-L-methionine => S-Adenosylmethioninamine. S-Adenosyl-L-methionine + H+ <=> S-Adenosylmethioninamine + CO2 (R00178, EC 4.1.1.50). Catalysed by S-adenosylmethionine decarboxylase: THMB_0670.
- S-Adenosylmethioninamine => 5'-Methylthioadenosine. S-Adenosylmethioninamine + Putrescine <=> 5'-Methylthioadenosine + Spermidine (R01920, EC 2.5.1.16). Catalysed by spermidine synthase: THMB_0669.
- 5'-Methylthioadenosine => 5-Methylthio-D-ribose. 5'-Methylthioadenosine + H2O <=> Adenine + 5-Methylthio-D-ribose (R01401, EC 3.2.2.9). Catalysed by adenosylhomocysteine nucleosidase: THMB_1152.
- S-Methyl-5-thio-D-ribose 1-phosphate <=> S-Methyl-5-thio-D-ribulose 1-phosphate (R04420, EC 5.3.1.23). Catalysed by methylthioribose-1-phosphate isomerase: THMB_0933.
- S-Adenosyl-L-homocysteine => S-Ribosyl-L-homocysteine. S-Adenosyl-L-homocysteine + H2O <=> S-Ribosyl-L-homocysteine + Adenine (R00194, EC 3.2.2.9). Catalysed by adenosylhomocysteine nucleosidase: THMB_1152.
- Methanethiol => L-Methionine. O-Acetyl-L-homoserine + Methanethiol <=> L-Methionine + Acetate (R00651, EC 2.5.1.49). Catalysed by O-acetylhomoserine (thiol)-lyase: THMB_0904.
- 5'-Methylthioadenosine => 5'-S-Methyl-5'-thioinosine. 5'-Methylthioadenosine + H2O <=> 5'-S-Methyl-5'-thioinosine + Ammonia (R09660, EC 3.5.4.31). Catalysed by 5-methylthioadenosine/S-adenosylhomocysteine deaminase: THMB_0958.
- S-Inosyl-L-homocysteine => S-Adenosyl-L-homocysteine. S-Adenosyl-L-homocysteine + H2O <=> S-Inosyl-L-homocysteine + Ammonia (R00193, EC 3.5.4.28). Catalysed by 5-methylthioadenosine/S-adenosylhomocysteine deaminase: THMB_0958.
- L-Homoserine => O-Acetyl-L-homoserine. Acetyl-CoA + L-Homoserine <=> CoA + O-Acetyl-L-homoserine (R01776, EC 2.3.1.31). Catalysed by homoserine O-succinyltransferase/O-acetyltransferase: THMB_0903.
- O-Acetyl-L-homoserine => L-Homocysteine. O-Acetyl-L-homoserine + Hydrogen sulfide <=> L-Homocysteine + Acetate (R01287, EC 2.5.1.49). Catalysed by O-acetylhomoserine (thiol)-lyase: THMB_0904.
- O-Acetyl-L-homoserine => L-Homocysteine. O-Acetyl-L-homoserine + Thiosulfate + Thioredoxin + H+ <=> L-Homocysteine + Sulfite + Thioredoxin disulfide + Acetate (R02026). Catalysed by O-acetylhomoserine (thiol)-lyase: THMB_0904.
- 2-Oxobutanoate <=> (S)-2-Aminobutanoate. (S)-2-Aminobutanoate + 2-Oxoglutarate <=> 2-Oxobutanoate + L-Glutamate (R10991, EC 2.6.1.42). Catalysed by branched-chain amino acid aminotransferase: THMB_0852.
- 3-Sulfino-L-alanine => 3-Sulfinylpyruvate. 3-Sulfino-L-alanine + 2-Oxoglutarate <=> 3-Sulfinylpyruvate + L-Glutamate (R02619, EC 2.6.1.1). Catalysed by aspartate aminotransferase: THMB_1280, THMB_1740.
- Mercaptopyruvate => 3-Mercaptolactate. 3-Mercaptolactate + NAD+ <=> Mercaptopyruvate + NADH + H+ (R03104, EC 1.1.1.27). Catalysed by L-lactate dehydrogenase: THMB_1917.
- L-Cysteine <=> Mercaptopyruvate. L-Cysteine + 2-Oxoglutarate <=> Mercaptopyruvate + Glutamate (R00896, EC 2.6.1.1). Catalysed by aspartate aminotransferase: THMB_1280, THMB_1740.
- L-Cysteate <=> 3-Sulfopyruvate. L-Cysteate + 2-Oxoglutarate <=> 3-Sulfopyruvate + L-Glutamate (R02433, EC 2.6.1.1). Catalysed by aspartate aminotransferase: THMB_1280, THMB_1740.
- D-Cysteine => Pyruvate. D-Cysteine + H2O <=> Hydrogen sulfide + Ammonia + Pyruvate (R01874, EC 4.4.1.15). Catalysed by D-cysteine desulfhydrase: THMB_0232.
- 3-Phosphonooxypyruvate <=> 3-Phospho-D-glycerate. 3-Phospho-D-glycerate + NAD+ <=> 3-Phosphonooxypyruvate + NADH + H+ (R01513, EC 1.1.1.95). Catalysed by D-3-phosphoglycerate dehydrogenase / 2-oxoglutarate reductase: THMB_0334.
- O-Phospho-L-serine => L-Cysteine. O-Phospho-L-serine + Hydrogen sulfide <=> L-Cysteine + Orthophosphate (R07274, EC 2.5.1.47). Catalysed by cysteine synthase: THMB_0680.
- L-Methionine S-oxide => L-Methionine. L-Methionine + Thioredoxin disulfide + H2O <=> L-Methionine S-oxide + Thioredoxin (R02025, EC 1.8.4.14). Catalysed by L-methionine (R)-S-oxide reductase: THMB_0531.

Compounds on the reference map, across all species
S-Adenosyl-L-methionine; S-Adenosyl-L-homocysteine; Pyruvate; L-Alanine; L-Aspartate; Glutathione; Sulfate; L-Serine; L-Methionine; Sulfite; L-Cysteine; 2-Oxobutanoate; L-Homocysteine; 5'-Methylthioadenosine; 3-Phospho-D-glycerate; L-Homoserine; Hydrogen sulfide; Methanethiol; L-Aspartate 4-semialdehyde; L-Cystine; L-Cysteate; 3-Sulfino-L-alanine; D-Cysteine; Mercaptopyruvate; O-Acetyl-L-serine; O-Phospho-L-serine; O-Acetyl-L-homoserine; O-Phospho-L-homoserine; O-Succinyl-L-homoserine; S-Adenosylmethioninamine; 4-Methylthio-2-oxobutanoic acid; 1-Aminocyclopropane-1-carboxylate; L-Homocystine; Thiocysteine; Dehydroalanine; L-Cystathionine; (S)-2-Aminobutanoate; L-Methionine S-oxide; 4-Phospho-L-aspartate; 5-Methylthio-D-ribose; N-Formylmethionine; 3-Phosphonooxypyruvate; S-Inosyl-L-homocysteine; S-Ribosyl-L-homocysteine; S-Methyl-5-thio-D-ribose 1-phosphate; S-Methyl-5-thio-D-ribulose 1-phosphate; Nicotianamine; Aminoacyl-L-methionine; S-Glutathionyl-L-cysteine; 3-Sulfinylpyruvate; 3-Sulfopyruvate; 3-Mercaptolactate; S-Sulfo-L-cysteine; Ethylene; 3-(Methylthio)propanoate; Sulfur dioxide; 1-Deoxy-D-xylulose 5-phosphate; HSO3-; (S)-3-Sulfolactate; (2R)-3-Sulfolactate; 1,2-Dihydroxy-5-(methylthio)pent-1-en-3-one; 2,3-Diketo-5-methylthiopentyl-1-phosphate; 2-Hydroxy-3-keto-5-methylthiopentenyl-1-phosphate; N-Acyl-L-homoserine lactone; 5'-S-Methyl-5'-thioinosine; gamma-L-Glutamyl-L-2-aminobutyrate; Ophthalmate; S-Methyl-1-thio-D-xylulose 5-phosphate

This pathway is Cysteine and methionine metabolism - Thermotoga maritima Tma100.
KEGG pathway tmq00270
Class: Metabolism > Amino acid metabolism

Cysteine and methionine are sulfur-containing amino acids. Cysteine is synthesized from serine through different pathways in different organism groups. In bacteria and plants, cysteine is converted from serine (via acetylserine) by transfer of hydrogen sulfide. In animals, methionine-derived homocysteine is used as sulfur source and its condensation product with serine (cystathionine) is converted to cysteine. Cysteine is metabolized to pyruvate in multiple routes. Methionine is an essential amino acid, which animals cannot synthesize. In bacteria and plants, methionine is synthesized from aspartate. S-Adenosylmethionine (SAM), synthesized from methionine and ATP, is a methyl group donor in many important transfer reactions including DNA methylation for regulation of gene expression. SAM may also be used to regenerate methionine in the methionine salvage pathway.

Modules complete in this genome
- Cysteine biosynthesis, serine => cysteine (M00021)

Related pathways
- Glycolysis / Gluconeogenesis; Alanine, aspartate and glutamate metabolism; Glycine, serine and threonine metabolism; Valine, leucine and isoleucine biosynthesis; Taurine and hypotaurine metabolism; Glutathione metabolism; Pyruvate metabolism; Propanoate metabolism; Pantothenate and CoA biosynthesis; Terpenoid backbone biosynthesis; Sulfur metabolism
